One subsystem of Lactobacillus silagei JCM 19001 (Tjmoutinho/Lactobacillus), a genome-scale metabolic model of Secundilactobacillus silagei JCM 19001: 3 reactions and 2 genes.
The model file names no subsystems; reactions are grouped by the subsystem or pathway that their identifiers have in BiGG, VMH, KEGG or MetaCyc, so a group may be only a fragment of its pathway.

- 2-Oxo-6-aminocaproate -> H2O + H+ + delta1-Piperideine-2-carboxylate in the cytosol. 6-Amino-2-oxohexanoate cyclation, no gene assigned.
- D-Lysine <-> 2,5-Diaminohexanoate in the cytosol. D-2,6-Diaminohexanoic acid 5,6-aminomutase (EC 5.4.3.4), encoded by 1302250_._3_._peg_._2868.
- H2O + NADP + Lysopine <-> NADPH + Pyruvate + L-Lysine + H+ in the cytosol. N2-(D-1-carboxylethyl)-L-lysine:NADP+ oxidoreductase (L-lysine-forming) (EC 1.5.1.16), encoded by 1302250_._3_._peg_._872.

Genes: 1302250_._3_._peg_._2868, 1302250_._3_._peg_._872

Subsystem: Lysine degradation